AGORA 1.03 Halococcus morrhuae DSM1307: beta-Alanine metabolism
Organism: Halococcus morrhuae DSM1307
4 reactions and 7 genes.

- 4-Aminobutanal + Water + Nicotinamide adenine dinucleotide => 4-Aminobutanoate + 2 proton + Nicotinamide adenine dinucleotide - reduced in the cytosol. Aminobutyraldehyde Dehydrogenase (EC 1.2.1.-, 1.2.1.19, 1.2.1.3), encoded by (g.224181.CDS.2191 or g.224181.CDS.945 or g.224181.CDS.2048 or g.224181.CDS.404 or g.224181.CDS.280) or g.224181.CDS.2002.
- 4-Aminobutanal + Water + Nicotinamide adenine dinucleotide phosphate <=> 4-Aminobutanoate + 2 proton + Nicotinamide adenine dinucleotide phosphate - reduced in the cytosol. 4-Aminobutyraldehyde:nad[c]+ oxidoreductase, encoded by g.224181.CDS.280 or g.224181.CDS.404 or g.224181.CDS.2048 or g.224181.CDS.945 or g.224181.CDS.2191.
- beta-Aminopropion aldehyde + Water + Nicotinamide adenine dinucleotide => beta-alanine + 2 proton + Nicotinamide adenine dinucleotide - reduced in the cytosol. Beta-Aminopropion Aldehyde:NAD+ Oxidoreductase, encoded by g.224181.CDS.2048 or g.224181.CDS.404 or g.224181.CDS.280 or g.224181.CDS.2191 or g.224181.CDS.945.
- beta-alanine + pyruvate <=> L-alanine + 3-oxopropanoate in the cytosol. B-alanine-pyruvate aminotransferase (EC 2.6.1.18), encoded by g.224181.CDS.2495.